Gut microbiome atlas model msp_0772: Chlorocyclohexane and chlorobenzene degradation
Organism: Clostridiales bacterium 1 7 47FAA  & VE202-28 (metagenomic species pangenome msp_0772)
5 reactions.
The model file names no subsystems; reactions are grouped by the subsystem or pathway that their identifiers have in BiGG, VMH, KEGG or MetaCyc, so a group may be only a fragment of its pathway.

1. Chloroacetic acid halidohydrolase, EC 3.8.1.2, 3.8.1.3
   H2O + Chloroacetic acid <=> H+ + Cl- + Glycolate  (cytosol)

2. 1,3,4,6-Tetrachloro-1,4-cyclohexadiene chlorohydrolase, EC 3.8.1.5
   H2O + 1,3,4,6-Tetrachloro-1,4-cyclohexadiene <=> H+ + Cl- + 2,4,5-Trichloro-2,5-cyclohexadiene-1-ol  (cytosol)

3. rxn03671, EC 3.8.1.5
   H2O + 2,4,5-Trichloro-2,5-cyclohexadiene-1-ol <=> H+ + Cl- + 2,5-Dichloro-2,5-cyclohexadiene-1,4-diol  (cytosol)

4. beta-hexachlorocyclohexane halidohydrolase, EC 3.8.1.5
   H2O + beta-BHC <=> H+ + Cl- + beta-2,3,4,5,6-Pentachlorocyclohexanol  (cytosol)

5. beta-2,3,4,5,6-Pentachlorocyclohexanol halidohydrolase, EC 3.8.1.5
   H2O + beta-2,3,4,5,6-Pentachlorocyclohexanol <=> H+ + Cl- + beta-2,3,5,6-Tetrachloro-1,4-cyclohexanediol  (cytosol)